One subsystem of AGORA2 Escherichia coli O26 H11 str CVM10030, a genome-scale metabolic model of Escherichia coli O26 H11 str CVM10030, version 2.01: 7 reactions and 7 genes.

1. (S)-3-Hydroxybutanoyl-coa[c] 3-epimerase, EC 5.1.2.3
   (S)-3-hydroxybutanoyl-CoA(4-) ⇌ (R)-3-hydroxybutanoyl-CoA(4-)  (cytosol)
   Genes: BC46_RS11030 or BC46_RS20940
   MetaNetX MNXR6494

2. (R)-3-Hydroxybutanoate:NAD+ oxidoreductase, EC 1.1.1.30
   (R)-3-hydroxybutyrate + Nicotinamide adenine dinucleotide ⇌ Acetoacetate + proton + Nicotinamide adenine dinucleotide - reduced  (cytosol)
   Genes: BC46_RS05550
   MetaNetX MNXR943

3. glutaryl-CoA dehydrogenase, EC 1.3.8.6
   Flavin adenine dinucleotide oxidized + glutaryl-CoA(5-) + proton → crotonoyl-CoA(4-) + Carbon dioxide + Flavin adenine dinucleotide reduced  (cytosol)
   MetaNetX MNXR83034

4. acyl-CoA dehydrogenase (butanoyl-CoA), EC 1.3.8.1
   crotonoyl-CoA(4-) + proton + Nicotinamide adenine dinucleotide - reduced ⇌ Butanoyl-CoA + Nicotinamide adenine dinucleotide  (cytosol)
   Genes: BC46_RS04480
   MetaNetX MNXR410

5. malate decarboxylating oxidoreductase (decarboxylating), EC 1.1.1.83
   D-Malate + Nicotinamide adenine dinucleotide → Carbon dioxide + Nicotinamide adenine dinucleotide - reduced + Pyruvate  (cytosol)
   Genes: BC46_RS11980 and BC46_RS11980
   MetaNetX MNXR3382

6. succinate-semialdehyde dehydrogenase (NAD), reversible, EC 1.2.1.16, 1.2.1.24
   Water + Nicotinamide adenine dinucleotide + Succinic semialdehyde ⇌ 2 proton + Nicotinamide adenine dinucleotide - reduced + Succinate  (cytosol)
   Genes: BC46_RS11345
   MetaNetX MNXR4909

7. succinate-semialdehyde dehydrogenase (NADP), reversible, EC 1.2.1.16
   Water + Nicotinamide adenine dinucleotide phosphate + Succinic semialdehyde ⇌ 2 proton + Nicotinamide adenine dinucleotide phosphate - reduced + Succinate  (cytosol)
   Genes: BC46_RS24370
   MetaNetX MNXR4910

Subsystem: Butanoate metabolism